One subsystem of AGORA2 Staphylococcus aureus A8117, a genome-scale metabolic model of Staphylococcus aureus A8117, version 2.01: 11 reactions and 10 genes.

reaction | equation | compartment | EC | gene rule | PMID
acyl-carrier protein synthase | apoprotein + CoA → acyl carrier protein + H+ + adenosine 3,5-bismonophosphate(4-) | cytosol | 2.7.8.7 | SGAG_RS16735 | -
3-methyl-2-oxobutanoate hydroxymethyltransferase | 3-methyl-2-oxobutanoate + H2O + 5,10-Methylenetetrahydrofolate → 2-Dehydropantoate + 5,6,7,8-Tetrahydrofolate | cytosol | 2.1.2.11 | 553574.3.2170.peg | -
2-dehydropantoate 2-reductase | 2-Dehydropantoate + H+ + NADPH → NADP+ + (R)-Pantoate | cytosol | 1.1.1.169 | 553574.3.1234.peg or 553574.3.2171.peg | -
pantothenate synthase | beta-alanine + ATP + (R)-Pantoate → AMP + H+ + (R)-Pantothenate + Diphosphate | cytosol | 6.3.2.1 | 553574.3.2169.peg | -
Pantothenate Kinase | ATP + (R)-Pantothenate → D-4-Phosphopantothenate + ADP + H+ | cytosol | 2.7.1.33 | 553574.3.2093_8.peg | -
Phosphopantothenate-Cysteine Ligase | D-4-Phosphopantothenate + ATP + L-cysteine → N-((R)-4-Phosphopantothenoyl)-L-cysteine + AMP + H+ + Diphosphate | cytosol | 6.3.2.-, 6.3.2.5 | SGAG_RS04630 | -
Phosphopantothenoylcysteine Decarboxylase | N-((R)-4-Phosphopantothenoyl)-L-cysteine + H+ → CO2 + Pantetheine 4-phosphate | cytosol | 4.1.1.36 | 553574.3.52.peg | -
Phosphopantetheine Adenylyltransferase (Ec 2.7.7.3) | ATP + H+ + Pantetheine 4-phosphate → Dephospho-CoA + Diphosphate | cytosol | - | 553574.3.1487_15.peg | -
Dephospho Coenzyme A Kinase | ATP + Dephospho-CoA → ADP + CoA + H+ | cytosol | 2.7.1.24 | 553574.3.530_12.peg | -
ATP:Pantothenate 4-Phosphotransferase | ATP + pantetheine ⇌ ADP + H+ + Pantetheine 4-phosphate | cytosol | 2.7.1.33 | 553574.3.2093_8.peg | -
(R)-4-Phosphopantothenate:L-Cysteine Ligase Ec:6.3.2.5 | D-4-Phosphopantothenate + CTP + L-cysteine → N-((R)-4-Phosphopantothenoyl)-L-cysteine + CMP + H+ + Diphosphate | cytosol | 6.3.2.5 | 553574.3.52.peg | -

Subsystem: CoA synthesis